One subsystem of Bacteroides thetaiotaomicron VPI-5482 (cgj-tang/MAMBO_MCMC_run), a genome-scale metabolic model of Bacteroides thetaiotaomicron: 3 reactions and 1 gene.
The model file names no subsystems; reactions are grouped by the subsystem or pathway that their identifiers have in BiGG, VMH, KEGG or MetaCyc, so a group may be only a fragment of its pathway.

1. GTP 7,8-8,9-dihydrolase Folate biosynthesis EC:3.5.4.16
   GTP + H2O => Formamidopyrimidine nucleoside triphosphate  (cytosol)
   Genes: 6666666.58896.peg.4188 [g354]

2. 2-Amino-4-hydroxy-6-(erythro-1,2,3-trihydroxypropyl) dihydropteridine triphosphate 7,8-8,9-dihydrolase Folate biosynthesis EC:3.5.4.16
   7,8-dihydroneopterin 3'-triphosphate(4-) + H2O => 2,5-Diamino-6-(5-triphosphoryl-3,4-trihydroxy-2-oxopentyl)- amino-4-oxopyrimidine  (cytosol)
   Genes: 6666666.58896.peg.4188 [g354]

3. GTP 7,8-8,9-dihydrolase Folate biosynthesis EC:3.5.4.16
   2,5-Diaminopyrimidine nucleoside triphosphate => 2,5-Diamino-6-(5-triphosphoryl-3,4-trihydroxy-2-oxopentyl)- amino-4-oxopyrimidine  (cytosol)
   Genes: 6666666.58896.peg.4188 [g354]

Subsystem: TETRAHYDROBIOPTERIN METABOLISM